One subsystem of output_orthofinder_from_CFT073 (PaulineGHG/aucomana), a genome-scale metabolic model of an organism or community that the file does not name: 4 reactions and 6 genes.

- 2 ATP + hydrogencarbonate + L-glutamine + H2O -> L-glutamate + carbamoyl phosphate + 2 ADP + phosphate + 2 H+ in the cytosol. Carbamoyl-phosphate synthase, encoded by (UTI89_C0036) or (UTI89_C0037).
- L-ornithine + carbamoyl phosphate <-> H+ + L-citrulline + phosphate in the cytosol. Ornithine carbamoyltransferase, encoded by (UTI89_C4860) or (UTI89_C4855).
- L-aspartate + ATP + L-citrulline -> H+ + L-arginino-succinate + diphosphate + AMP in the cytosol. Argininosuccinate synthase, encoded by UTI89_C3604.
- L-arginino-succinate <-> fumarate + L-arginine in the cytosol. Argininosuccinate lyase, encoded by UTI89_C4551.

Genes: UTI89_C4551, UTI89_C3604, UTI89_C0036, UTI89_C0037, UTI89_C4860, UTI89_C4855

Subsystem: L-arginine biosynthesis I (via L-ornithine)